One subsystem of AGORA2 Streptococcus pneumoniae GA16242, a genome-scale metabolic model of Streptococcus pneumoniae GA16242, version 2.01: 19 reactions and 7 genes.

reaction | equation | compartment | EC | gene rule | PMID
Amylomaltase (maltotriose) | Maltose + maltotriose -> D-glucose + Maltotetraose | cytosol | 2.4.1.25 | SPAR39_RS13045 | -
beta-glucosidase (methyl-alpha-D-glucoside) | H2O + alpha-Methyl-D-glucoside <-> D-glucose + methanol | cytosol | 3.2.1.21 | SPAR39_RS04465 or SPAR39_RS12535 | -
beta-glucosidase | H2O + beta-Methylglucoside <-> D-glucose + methanol | cytosol | 3.2.1.21 | SPAR39_RS04465 or SPAR39_RS12535 | -
Amylomaltase (maltotetraose) | Maltose + Maltotetraose -> D-glucose + maltopentaose | cytosol | 2.4.1.25 | SPAR39_RS13045 | -
Amylomaltase (maltopentaose) | Maltose + maltopentaose -> D-glucose + Maltohexaose | cytosol | 2.4.1.25 | SPAR39_RS13045 | -
Amylomaltase (maltohexaose) | Maltose + Maltohexaose -> D-glucose + maltoheptaose | cytosol | 2.4.1.25 | SPAR39_RS13045 | -
Maltodextrin phosphorylase (maltoheptaose) | maltoheptaose + phosphate <-> D-Glucose 1-phosphate + Maltohexaose | cytosol | 2.4.1.1 | SPAR39_RS13040 | -
Maltodextrin phosphorylase (maltopentaose) | maltopentaose + phosphate <-> D-Glucose 1-phosphate + Maltotetraose | cytosol | 2.4.1.1 | SPAR39_RS13040 | -
Maltodextrin phosphorylase (maltohexaose) | Maltohexaose + phosphate <-> D-Glucose 1-phosphate + maltopentaose | cytosol | 2.4.1.1 | SPAR39_RS13040 | -
Alpha-Amylase, Extracellular (Glygn2 -> Glygn4) | glycogen, structure 2 (glycogenin-1,6-{7[1,4-Glc], 4[1,4-Glc]}) + 8 H2O -> 8 D-glucose + glycogen, structure 4 (glycogenin-1,6-{2[1,4-Glc], [1,4-Glc]}) | extracellular space | - | - | -
Oligo-1, 6-Glucosidase (Glygn4 -> Glygn5), Extracellular | glycogen, structure 4 (glycogenin-1,6-{2[1,4-Glc], [1,4-Glc]}) + H2O -> D-glucose + glycogen, structure 5 (glycogenin-2[1,4-Glc]) | extracellular space | - | - | -
Glucoamylase, Extracellular (Glygn5 -> Malt) | glycogen, structure 5 (glycogenin-2[1,4-Glc]) + H2O -> Tyr-194 of apo-glycogenin protein (primer for glycogen synthesis) + Maltose | extracellular space | - | - | -
1,4-beta-D-Glucan glucohydrolase | cellobiose + H2O -> 2 D-glucose | cytosol | 3.2.1.21 | SPAR39_RS04465 or SPAR39_RS12535 | -
beta-fructofuranosidase | H2O + Sucrose 6-phosphate -> D-Fructose + D-Glucose 6-phosphate | cytosol | 3.2.1.26 | - | -
glycogen synthase (ADPGlc) | ADP alpha-D-glucoside(2-) -> ADP + Glycogen + H+ | cytosol | 2.4.1.21 | SPAR39_RS08305 | -
glycogen phosphorylase | Glycogen + phosphate -> D-Glucose 1-phosphate | cytosol | - | SPAR39_RS13040 | -
Alpha-Glucosidase | H2O + Maltose -> 2 D-glucose | cytosol | 3.2.1.20 | SPAR39_RS04665 | -
maltose-6-phosphate hydrolase | H2O + Maltose 6-phosphate -> D-Glucose 6-phosphate + D-glucose | cytosol | 3.2.1.122 | - | -
trehalose-6-phosphate hydrolase | H2O + alpha,alpha-Trehalose 6-phosphate -> D-Glucose 6-phosphate + D-glucose | cytosol | 3.2.1.93 | SPAR39_RS11720 | -

Subsystem: Starch and sucrose metabolism